Organism: Alistipes indistinctus
Category: Metabolite Pathway / Metabolic
Propagated by homology from SMP0002076

## Summary
Most bacteria, including Escherichia coli, are composed of murein which protects and stabilizes the cell wall. Over half of the murein is broken down by Escherichia coli and recycled for the next generation. The main muropeptide is GlcNAc-anhydro-N-acetylmuramic acid (anhMurNAc)-l-Ala-γ-d-Glu-meso-Dap-d-Ala which enters the cytoplasm by AmpG protein. The peptide is then released from the muropeptide. 1,6-Anhydro-N-acetylmuramic acid (anhMurNAc) is recycled by its conversion to N-acetylglucosamine-phosphate (GlcNAc-P). The sugar is phosphorylated by anhydro-N-acetylmuramic acid kinase (AnmK) to produce MurNAc-P. Etherase cleaves MurNAc-P to produce N-acetyl-D-glucosamine 6-phosphate. The product can undergo further degradation or be recycled into peptidoglycan monomers. The pathway's final product is a peptidoglycan biosynthesis precursor, UDP-N-acetyl-α-D-muramate. The enzyme muropeptide ligase (mpl), attaches the recovered Ala-Glu-DAP tripeptide to the precursor UDP-N-acetyl-α-D-muramate to return to the peptide to the peptidoglycan biosynthetic pathway to synthesize the cell wall.

Pathway: 1,6-Anhydro-N-acetylmuramic Acid Recycling (SMP0684960)